Fatty acid desaturation (even-chain) in Homo sapiens
Subsystem of blankName (saracardoso/Metabolic_Models), a genome-scale metabolic model of Homo sapiens. It holds 12 reactions and 6 genes.

1. MAR02281, EC 1.14.19.1
   H+ + myristoyl-CoA + NADPH + O2 -> (9E)-tetradecenoyl-CoA + 2 H2O + NADP+  (cytosol)
   Genes: SCD or SCD5 Closed in the default model.

2. MAR02282, EC 1.14.19.1
   H+ + myristoyl-CoA + NADPH + O2 -> (7Z)-tetradecenoyl-CoA + 2 H2O + NADP+  (cytosol)
   Genes: SCD or SCD5 Closed in the default model.

3. MAR02284, EC 1.14.19.1
   H+ + myristoyl-CoA + NADPH + O2 -> 5-tetradecenoyl-CoA + 2 H2O + NADP+  (cytosol)
   Genes: SCD or SCD5 Closed in the default model.

4. MAR02286, EC 1.14.19.1
   H+ + NADPH + O2 + palmitoyl-CoA -> 2 H2O + NADP+ + palmitoleoyl-CoA  (cytosol)
   Genes: SCD or SCD5 Closed in the default model.

5. MAR02287, EC 1.14.19.1
   H+ + NADPH + O2 + palmitoyl-CoA -> 7-hexadecenoyl-CoA + 2 H2O + NADP+  (cytosol)
   Genes: SCD or SCD5 Closed in the default model.

6. MAR02292, EC 1.14.19.1
   H+ + NADPH + O2 + stearoyl-CoA -> (13Z)-octadecenoyl-CoA + 2 H2O + NADP+  (cytosol)
   Genes: SCD or SCD5 Closed in the default model.

7. MAR02293, EC 1.14.19.1
   H+ + NADPH + O2 + stearoyl-CoA -> cis-vaccenoyl-CoA + 2 H2O + NADP+  (cytosol)
   Genes: SCD or SCD5 Closed in the default model.

8. MAR02294, EC 1.14.19.1
   H+ + NADPH + O2 + stearoyl-CoA -> 2 H2O + NADP+ + oleoyl-CoA  (cytosol)
   Genes: SCD or SCD5 or FADS6 Closed in the default model.

9. MAR02359, EC 1.14.19.-
   H+ + NADPH + O2 + oleoyl-CoA -> (6Z,9Z)-octadecadienoyl-CoA + 2 H2O + NADP+  (cytosol)
   Genes: FADS2 or FADS1 or FADS3 Closed in the default model.

10. MAR02295, EC 1.14.19.1
   H+ + NADPH + O2 + stearoyl-CoA -> (9E)-octadecenoyl-CoA + 2 H2O + NADP+  (cytosol)
   Genes: SCD or SCD5 Closed in the default model.

11. MAR02296, EC 1.14.19.1
   H+ + NADPH + O2 + stearoyl-CoA -> (7Z)-octadecenoyl-CoA + 2 H2O + NADP+  (cytosol)
   Genes: SCD or SCD5

12. MAR02365, EC 1.14.19.-
   (8Z,11Z)-eicosadienoyl-CoA + H+ + NADPH + O2 -> (5Z,8Z,11Z)-eicosatrienoyl-CoA + 2 H2O + NADP+  (cytosol)
   Genes: FADS2 or FADS1 or FADS3 Closed in the default model.

Genes: SCD, SCD5, FADS6, FADS2, FADS1, FADS3